AGORA 1.03 Lactobacillus coleohominis 101-4-CHN, a genome-scale metabolic model of Lactobacillus coleohominis 101-4-CHN: subsystems with one or two reactions

Tyrosine metabolism
1. 3, 4-Dihydroxyphenylethyleneglycol:NAD+ Oxidoreductase, EC 1.1.1.1
   3,4-Dihydroxymandelaldehyde + proton + Nicotinamide adenine dinucleotide - reduced <=> 3,4-Dihydroxyphenylethyleneglycol + Nicotinamide adenine dinucleotide  (cytosol)
   Genes: g.2455.peg.207 or g.2455.peg.863 or g.2455.peg.1501 or g.2455.peg.898 or g.2455.peg.1711
2. Tyrosine Transaminase, EC 2.6.1.1, 2.6.1.5, 2.6.1.57
   2-Oxoglutarate + L-tyrosine <=> 3-(4-hydroxyphenyl)pyruvate + L-glutamate(1-)  (cytosol)
   Genes: g.2455.peg.556 or g.2455.peg.45

beta-Alanine metabolism
1. Aminobutyraldehyde Dehydrogenase, EC 1.2.1.-, 1.2.1.19, 1.2.1.3
   4-Aminobutanal + Water + Nicotinamide adenine dinucleotide => 4-Aminobutanoate + 2 proton + Nicotinamide adenine dinucleotide - reduced  (cytosol)
   Genes: g.2455.peg.412
2. Aspartate 1-Decarboxylase, EC 4.1.1.11, 4.1.1.15
   L-aspartate(1-) + proton => beta-alanine + carbon dioxide  (cytosol)
   Genes: g.2455.peg.620 or g.2455.peg.275 or g.2455.peg.990

Tryptophan metabolism
1. Acetyl Coenzyme A C-Acetyltransferase, EC 2.3.1.9
   2 Acetyl-CoA <=> Acetoacetyl-CoA + Coenzyme A  (cytosol)
   Genes: g.2455.peg.576 or g.2455.peg.576

Biotin metabolism
1. biotin-carboxyl-carrier-protein:carbon-dioxide ligase (ADP-forming)
   Holocarboxylase (biotin covalent bound to Lys residue of apoC) + ATP + Bicarbonate <=> ADP + Carboxybiotin-carboxyl-carrier protein + proton + hydrogenphosphate  (cytosol)
   Genes: unknown genes and g.2455.peg.385
2. Biotinidase (Biotin), EC 3.5.1.12
   Biocytin + Water => Biotin + L-lysinium(1+)  (cytosol)
   Genes: g.2455.peg.591 or g.2455.peg.901

Benzoate degradation
1. 4-carboxymuconolactone decarboxylase, EC 4.1.1.44
   2-Carboxy-2,5-dihydro-5-oxofuran-2-acetate + proton => 5-Oxo-4,5-dihydrofuran-2-acetate + carbon dioxide  (cytosol)
   Genes: g.2455.peg.888

Heme synthesis
1. Ferrochelatase, Cytosol
   Fe2+ + Protoporphyrin => 2 proton + Protoheme  (cytosol)
   Genes: g.2455.peg.733

Histidine metabolism
1. formimidoylglutamase, EC 3.5.3.8
   N-Formimidoyl-L-glutamate + Water + proton => Formamide + L-glutamate(1-)  (cytosol)
   Genes: g.2455.peg.479

tRNA Charging
1. Glutamyl-tRNA synthetase, EC 6.1.1, 6.1.1.17, 6.1.1.24
   ATP + L-glutamate(1-) + tRNA (Glu) => AMP + L-Glutamyl-tRNA(Glu) + Diphosphate  (cytosol)
   Genes: g.2455.peg.519

Miscellaneous
1. Carboxylic Acid Dissociation
   carbon dioxide + Water <=> proton + Bicarbonate  (cytosol)
2. Inorganic Triphosphatase, EC 3.6.1.25
   Water + triphosphate(5-) => proton + hydrogenphosphate + Diphosphate  (cytosol)

Phenylalanine metabolism
1. L-arogenate:2-oxoglutarate aminotransferase
   L-Arogenate + Oxaloacetate <=> L-aspartate(1-) + Prephenate  (cytosol)
   Genes: 575594.3.peg.1573 or 575594.3.peg.1703
2. Phenylalanine Transaminase, EC 2.6.1.1, 2.6.1.5, 2.6.1.57
   2-Oxoglutarate + L-phenylalanine <=> L-glutamate(1-) + keto-phenylpyruvate  (cytosol)
   Genes: g.2455.peg.45

O-Glycan degradation
1. Sialidase, Cytosol (Neu2)
   GT1b + Water => N-acetylneuraminate + GD1b  (cytosol)
   Genes: g.2455.peg.855 or g.2455.peg.975

Nitrogen metabolism
1. nitrate reductase NADPH
   proton + Nicotinamide adenine dinucleotide phosphate - reduced + Nitrate => Water + Nicotinamide adenine dinucleotide phosphate + Nitrite  (cytosol)
   Genes: g.2455.peg.306

Unassigned
1. Oxaloacetate Decarboxylase, EC 1.1.1.38, 1.1.1.40, 4.1.1.3
   proton + Oxaloacetate => carbon dioxide + pyruvate  (cytosol)
   Genes: g.2455.peg.1626
2. ATP:(R)-Glycerate 3-Phosphotransferase Ec:2.7.1.31
   ATP + D-glycerate => 3-Phospho-D-glycerate + ADP + proton  (cytosol)
   Genes: g.2455.peg.838 or g.2455.peg.239

Oxidative phosphorylation
1. Inorganic Diphosphatase, EC 3.6.1.1
   Water + Diphosphate => proton + 2 hydrogenphosphate  (cytosol)
   Genes: g.2455.peg.859

Vitamin A metabolism
1. Retinol Dehydrogenase (All-Trans), EC 1.1.1.1, 1.1.1.105
   Nicotinamide adenine dinucleotide + All-trans-Retinol <=> proton + Nicotinamide adenine dinucleotide - reduced + All-trans-Retinal  (cytosol)
   Genes: g.2455.peg.863 or g.2455.peg.207 or g.2455.peg.1711 or g.2455.peg.1501 or g.2455.peg.898

Lipoate metabolism
1. RE1944, EC 2.7.7.63, 6.3.1.20
   ATP + Lipoate <=> lipoyl-AMP(1-) + Diphosphate  (cytosol)
   Genes: g.2455.peg.1198

ROS detoxification
1. hydrogen peroxide reductase (thioredoxin), EC 1.11.1.15, 1.11.1.16
   Hydrogen peroxide + Reduced thioredoxin => 2 Water + Oxidized thioredoxin  (cytosol)
   Genes: g.2455.peg.921 or g.2455.peg.1640

Others
1. Peptide-methionine thioredoxin-disulfide S-oxidoreductase
   Water + Peptide-L-methionine + Oxidized thioredoxin <=> Peptide-L-methionine (R)-S-oxide + Reduced thioredoxin  (cytosol)
   Genes: g.2455.peg.438

Sulfur metabolism
1. Thioredoxin reductase (EC 1.8.1.9)
   proton + Nicotinamide adenine dinucleotide phosphate - reduced + Oxidized thioredoxin <=> Nicotinamide adenine dinucleotide phosphate + Reduced thioredoxin  (cytosol)
   Genes: g.2455.peg.1264 or g.2455.peg.875
2. Thiosulfate thiol sulfurtransferase
   2 Reduced glutathione + thiosulfate(2-) <=> Oxidized glutathione + Hydrogen sulfide + Sulfite  (cytosol)
   Genes: g.2455.peg.710 or g.2455.peg.874

CoA catabolism
1. ATP:Pantothenate 4-Phosphotransferase, EC 2.7.1.33
   N-[(R)-pantothenoyl]-L-cysteinate + ATP <=> N-((R)-4-Phosphopantothenoyl)-L-cysteine + ADP + proton  (cytosol)
   Genes: g.2455.peg.120

Bile acid synthesis
1. Alcohol Dehydrogenase Bile Acid Biosynthesis
   Nicotinamide adenine dinucleotide + 5beta-cholestane-3alpha,7alpha,26-triol <=> proton + Nicotinamide adenine dinucleotide - reduced + 3alpha,7alpha-dihydroxy-5beta-cholestan-26-al  (cytosol)
   Genes: g.2455.peg.863 or g.2455.peg.207 or g.2455.peg.1711 or g.2455.peg.898 or g.2455.peg.1501